AGORA2 Streptococcus agalactiae GB00679: Pyrimidine catabolism
Organism: Streptococcus agalactiae GB00679
12 reactions and 13 genes.

- 2-Deoxy-5-hydroxymethylcytidine-5-diphosphate + ATP ⇌ 2-Deoxy-5-hydroxymethylcytidine-5-triphosphate + ADP in the cytosol. ATP:2-deoxy-5-hydroxymethylcytidine-5-diphosphate phosphotransferase, encoded by WP_000438314.1.
- dCMP + H2O + H+ → dUMP + Ammonium in the cytosol. dCMP deaminase irreversible, encoded by SAG0339_RS113305.
- dUMP + H2O → Deoxyuridine + phosphate in the cytosol. 5-Nucleotidase (dUMP) (EC 3.1.3.5, 3.1.3.89), encoded by SAG0339_RS116480.
- dCTP + 2 H2O → dUMP + Ammonium + Diphosphate in the cytosol. dCTP aminohydrolase (dUMP-forming), encoded by WP_000526762.1 or SAG0339_RS118565.
- dUTP + H2O → dUMP + H+ + Diphosphate in the cytosol. DUTP Diphosphatase (EC 3.6.1.-, 3.6.1.23, 3.6.1.9), encoded by (SAG0339_RS115430 or WP_000049186.1) or (SAG0339_RS115300 or WP_000905327.1).
- H2O + UMP → phosphate + Uridine in the cytosol. 5-Nucleotidase (UMP) (EC 3.1.3.5), encoded by SAG0339_RS116480.
- phosphate + Uridine ⇌ alpha-D-Ribose 1-phosphate + uracil in the cytosol. Pyrimidine-Nucleoside Phosphorylase (Uracil) (EC 2.4.2.2, 2.4.2.3), encoded by SAG0339_RS119880 or SAG0339_RS112815 or udp.
- dCMP + H2O → Deoxycytidine + phosphate in the cytosol. 5-Nucleotidase (dCMP) (EC 3.1.3.5, 3.1.3.89), encoded by SAG0339_RS116480.
- Deoxycytidine + H2O + H+ → Deoxyuridine + Ammonium in the cytosol. Deoxycytidine Deaminase (EC 3.5.4.5), encoded by (SAG0339_RS118565 or WP_000526762.1) or SAG0339_RS113690.
- CMP + H2O → Cytidine + phosphate in the cytosol. 5-Nucleotidase (CMP) (EC 3.1.3.5, 3.1.3.91), encoded by SAG0339_RS116480.
- Cytidine + H2O + H+ → Ammonium + Uridine in the cytosol. Cytidine Deaminase (EC 3.5.4.5), encoded by (SAG0339_RS118565 or WP_000526762.1) or SAG0339_RS113690.
- dTMP + H2O → phosphate + Thymidine in the cytosol. 5-Nucleotidase (dTMP) (EC 3.1.3.35, 3.1.3.5, 3.1.3.89), encoded by SAG0339_RS116480.

Genes: WP_000438314.1, SAG0339_RS118565, WP_000526762.1, SAG0339_RS113690, SAG0339_RS113305, SAG0339_RS115430, WP_000049186.1, SAG0339_RS115300, WP_000905327.1, SAG0339_RS116480, SAG0339_RS119880, SAG0339_RS112815, udp